Organism: Providencia rustigianii DSM 4541
Category: Metabolite Pathway / Metabolic
Propagated by homology from SMP0002122

Summary
The degradation of cysteine starts with L-cysteine reacting with l-cysteine desulfhydrase resulting in the release of a hydrogen sulfide, a hydrogen ion and a a 2-aminoprop-2-enoate. The latter compound in turn reacts spontaneously to form a 2-iminopropanoate. This compound in turn reacts spontaneously with water and a hydrogen ion resulting in the release of ammonium and pyruvate.

Pathway: L-Cysteine Degradation (SMP0646254)